MetaCyc:trans-zeatin biosynthesis in an organism or community that the file does not name
Subsystem of Model Exported from COBRA Toolbox (emilpaulitz/PCM), a genome-scale metabolic model of an organism or community that the file does not name. It holds 3 reactions and 1 gene.

- Adenosine 5-monophosphate + 2 H+, proton + Dimethylallyl_diphosphate + 0.447034 prot_standard → Diphosphate, Pyrophosphate + N6-Prenyladenosine 5'-phosphate in the chloroplast. 2-isopentenyl-diphosphate:AMP delta2-isopentenyltransferase (EC 2.5.1.27), no gene assigned. Rhea 15285, 15286; KEGG R04038; MetaNetX MNXR108610.
- Adenosine 5-triphosphate + 4 H+, proton + Dimethylallyl_diphosphate + 0.890236 prot_G00022 → Diphosphate, Pyrophosphate + N6-Prenyladenosine 5'-triphosphate in the chloroplast. dimethylallyl-diphosphate:ATP dimethylallyltransferase (EC 2.5.1.112), encoded by ATTanz_1_1G33000. Rhea 36331, 36332; KEGG R08051; MetaNetX MNXR111632.
- Adenosine 5-diphosphate + 3 H+, proton + Dimethylallyl_diphosphate + 0.831501 prot_G00022 → Diphosphate, Pyrophosphate + N6-Prenyladenosine 5'-diphosphate in the chloroplast. dimethylallyl-diphosphate:ADP dimethylallyltransferase (EC 2.5.1.112), encoded by ATTanz_1_1G33000. Rhea 36327, 36328; KEGG R08052; MetaNetX MNXR111633.